Organism: Bos taurus
Category: Metabolite Pathway / Metabolic
Propagated by homology from SMP0023306

Description:
A triglyceride (TG, triacylglycerol, TAG, or triacylglyceride) is an ester derived from glycerol and three fatty acids. Triglycerides are the main constituents of body fat in humans and other animals, as well as vegetable fat. They are also present in the blood to enable the bidirectional transference of adipose fat and blood glucose from the liver, and are a major component of human skin oils. (Wikipedia) De novo biosynthesis of triglycerides is also known as the phosphatidic acid pathway, and it is mainly associated with the liver and adipose tissue. All membrane-localized enzymes are coloured dark green in the image. First, dihydroxyacetone phosphate (or glycerone phosphate) from glycolysis is used by the cytosolic enzyme glycerol-3-phosphate dehydrogenase [NAD(+)] to synthesize sn-glycerol 3-phosphate. Second, the mitochondrial outer membrane enzyme glycerol-3-phosphate acyltransferase esterifies an acyl-group to the sn-1 position of sn-glycerol 3-phosphate to form 1-acyl-sn-glycerol 3-phosphate (lysophosphatidic acid or LPA). The next three steps are localized to the endoplasmic reticulum membrane. The enzyme 1-acyl-sn-glycerol-3-phosphate acyltransferase converts LPA into phosphatidic acid (1,2-diacyl-sn-glycerol 3-phosphate) by esterifying an acyl-group to the sn-2 position of the glycerol backbone. Next, magnesium-dependent phosphatidate phosphatase catalyzes the conversion of phosphatidic acid into diacylglycerol. Last, the enzyme diacylglycerol O-acyltransferase synthesizes triacylglycerol from diacylglycerol and a fatty acyl-CoA.

Reactions among these elements:
1. Dihydroxyacetone phosphate + NADH => Glycerol 3-phosphate + NAD; catalyst: Glycerol-3-phosphate dehydrogenase [NAD(+)], cytoplasmic (GPD1)
2. Meadoyl-CoA + Glycerol 3-phosphate => Coenzyme A + LysoPA(20:3(5Z,8Z,11Z)/0:0); catalyst: Glycerol-3-phosphate acyltransferase (GNPAT)
3. LysoPA(20:3(5Z,8Z,11Z)/0:0) + Osbondoyl-CoA => Coenzyme A + PA(20:3(5Z,8Z,11Z)/22:5(4Z,7Z,10Z,13Z,16Z)); catalyst: 1-Acyl-sn-glycerol-3-phosphate acyltransferase (AGPAT1)
4. PA(20:3(5Z,8Z,11Z)/22:5(4Z,7Z,10Z,13Z,16Z)) + Water => DG(20:3(5Z,8Z,11Z)/22:5(4Z,7Z,10Z,13Z,16Z)/0:0) + Phosphate; catalyst: Phosphatidate phosphatase
5. DG(20:3(5Z,8Z,11Z)/22:5(4Z,7Z,10Z,13Z,16Z)/0:0) + Eicosapentaenoyl-CoA => TG(20:3(5Z,8Z,11Z)/22:5(4Z,7Z,10Z,13Z,16Z)/20:5(5Z,8Z,11Z,14Z,17Z)) + Coenzyme A; catalyst: Diacylglycerol O-acyltransferase

Proteins:
Glycerol-3-phosphate dehydrogenase [NAD(+)], cytoplasmic (GPD1, Q5EA88)

Metabolites:
Coenzyme A; DG(20:3(5Z,8Z,11Z)/22:5(4Z,7Z,10Z,13Z,16Z)/0:0); Dihydroxyacetone phosphate; Eicosapentaenoyl-CoA; Glycerol 3-phosphate; Hydrogen Ion; LysoPA(20:3(5Z,8Z,11Z)/0:0); Meadoyl-CoA; NAD; NADH; Osbondoyl-CoA; PA(20:3(5Z,8Z,11Z)/22:5(4Z,7Z,10Z,13Z,16Z)); Phosphate; TG(20:3(5Z,8Z,11Z)/22:5(4Z,7Z,10Z,13Z,16Z)/20:5(5Z,8Z,11Z,14Z,17Z)); Water

References:
PMID 16305752, PMID 16276094, PMID 11860120, PMID 19393038, PMID 11827942, PMID 12077321

Pathway: De Novo Triacylglycerol Biosynthesis TG(20:3(5Z,8Z,11Z)/22:5(4Z,7Z,10Z,13Z,16Z)/20:5(5Z,8Z,11Z,14Z,17Z)) (SMP0155861)